FUCDEGRA-NP in an organism or community that the file does not name
Subsystem of GCA_900537995.1 (dienerlab/2026_strain_course), a genome-scale metabolic model of an organism or community that the file does not name. It holds 4 reactions and 1 gene.

reaction | equation | compartment | EC | gene rule | PMID
rxn01305_c0: 1,2-Ethanediol:NAD+ oxidoreductase | NAD + 1,2-Ethanediol <-> H+ + NADH + Glycolaldehyde | cytosol | 1.1.1.77 | LR027880_1_1262 | -
rxn01615_c0: Propane-1,2-diol:NAD+ oxidoreductase | NAD + 1,2-Propanediol <-> H+ + NADH + L-Lactaldehyde | cytosol | 1.1.1.77 | LR027880_1_1262 | -
rxn15317_c0: (S)-Propane-1,2-diol:NAD+ oxidoreductase | NAD + (2S)-propane-1,2-diol <-> H+ + NADH + L-Lactaldehyde | cytosol | 1.1.1.77 | LR027880_1_1262 | -
rxn02209_c0: (R)-Propane-1,2-diol:NAD+ oxidoreductase | NAD + (R)-1,2-Propanediol <-> H+ + NADH + D-Lactaldehyde | cytosol | 1.1.1.77 | LR027880_1_1262 | -